Reactions with no subsystem in Yarrowia lipolytica (part 5 of 12)
Subsystem of Genome-scale model of Yarrowia lipolytica W29 (yhong075-sketch/iyali26_gem), a genome-scale metabolic model of Yarrowia lipolytica. It holds 1245 reactions and 61 genes.

reaction | equation | compartment | EC | gene rule | PMID
UL_R1845_SN1__oleoyl__SN2__stearoyl: phospholipid methyltransferase (strict sn state) | S-adenosyl-L-methionine + phosphatidyl-N-methylethanolamine (oleoyl, stearoyl) -> phosphatidyl-N,N-dimethylethanolamine (oleoyl, stearoyl) + H+_p+1 + S-adenosyl-L-homocysteine | ER membrane | 2.1.1.71 | COBRAProtein938 [YALI1E15432g] | -
UL_R1844_SN1__oleoyl__SN2__stearoyl: phospholipid methyltransferase (strict sn state) | S-adenosyl-L-methionine + phosphatidyl-N,N-dimethylethanolamine (oleoyl, stearoyl) -> phosphatidylcholine (oleoyl, stearoyl) + H+_p+1 + S-adenosyl-L-homocysteine | ER membrane | 2.1.1.71 | COBRAProtein938 [YALI1E15432g] | -
UL_R1786_SN1__oleoyl__SN2__stearoyl: phosphatidylcholine transport, ER membrane-lipid particle (strict sn state) | phosphatidylcholine (oleoyl, stearoyl) [ER membrane] <-> phosphatidylcholine (oleoyl, stearoyl) [lipid particle] | several | - | - | -
UL_R1841_SN1__oleoyl__SN2__palmitoleoyl: PS synthase (strict sn state) | CDP-diacylglycerol (oleoyl, palmitoleoyl) + L-serine -> phosphatidylserine (oleoyl, palmitoleoyl) + H+_p+1 + CMP | ER membrane | 2.7.8.8 | YALI1_D10930g [YALI1D10930g] | -
UL_R1792_SN1__oleoyl__SN2__palmitoleoyl: phosphatidyl-L-serine transport, ER membrane-mitochondrial membrane (strict sn state) | phosphatidylserine (oleoyl, palmitoleoyl) [ER membrane] <-> phosphatidylserine (oleoyl, palmitoleoyl) [mitochondrial membrane] | several | - | - | -
UL_R629_SN1__oleoyl__SN2__palmitoleoyl: phosphatidylserine decarboxylase (strict sn state) | H+_p+1 + phosphatidylserine (oleoyl, palmitoleoyl) -> phosphatidylethanolamine (oleoyl, palmitoleoyl) + CO2 | mitochondrial membrane | - | YALI1_D27274g [YALI1D27274g] | -
UL_R1793_SN1__oleoyl__SN2__palmitoleoyl: phosphatidylethanolamine transport, mitochondrial membrane-ER membrane (strict sn state) | phosphatidylethanolamine (oleoyl, palmitoleoyl) [mitochondrial membrane] <-> phosphatidylethanolamine (oleoyl, palmitoleoyl) [ER membrane] | several | - | - | -
UL_R1787_SN1__oleoyl__SN2__palmitoleoyl: phosphatidylethanolamine transport, ER membrane-lipid particle (strict sn state) | phosphatidylethanolamine (oleoyl, palmitoleoyl) [ER membrane] <-> phosphatidylethanolamine (oleoyl, palmitoleoyl) [lipid particle] | several | - | - | -
UL_R1835_SN1__oleoyl__SN2__palmitoleoyl: phosphatidylethanolamine methyltransferase (strict sn state) | S-adenosyl-L-methionine + phosphatidylethanolamine (oleoyl, palmitoleoyl) -> phosphatidyl-N-methylethanolamine (oleoyl, palmitoleoyl) + H+_p+1 + S-adenosyl-L-homocysteine | ER membrane | 2.1.1.17 | COBRAProtein930 [YALI1E07347g] | -
UL_R1845_SN1__oleoyl__SN2__palmitoleoyl: phospholipid methyltransferase (strict sn state) | S-adenosyl-L-methionine + phosphatidyl-N-methylethanolamine (oleoyl, palmitoleoyl) -> phosphatidyl-N,N-dimethylethanolamine (oleoyl, palmitoleoyl) + H+_p+1 + S-adenosyl-L-homocysteine | ER membrane | 2.1.1.71 | COBRAProtein938 [YALI1E15432g] | -
UL_R1844_SN1__oleoyl__SN2__palmitoleoyl: phospholipid methyltransferase (strict sn state) | S-adenosyl-L-methionine + phosphatidyl-N,N-dimethylethanolamine (oleoyl, palmitoleoyl) -> phosphatidylcholine (oleoyl, palmitoleoyl) + H+_p+1 + S-adenosyl-L-homocysteine | ER membrane | 2.1.1.71 | COBRAProtein938 [YALI1E15432g] | -
UL_R1786_SN1__oleoyl__SN2__palmitoleoyl: phosphatidylcholine transport, ER membrane-lipid particle (strict sn state) | phosphatidylcholine (oleoyl, palmitoleoyl) [ER membrane] <-> phosphatidylcholine (oleoyl, palmitoleoyl) [lipid particle] | several | - | - | -
UL_R1841_SN1__oleoyl__SN2__palmitoyl: PS synthase (strict sn state) | CDP-diacylglycerol (oleoyl, palmitoyl) + L-serine -> phosphatidylserine (oleoyl, palmitoyl) + H+_p+1 + CMP | ER membrane | 2.7.8.8 | YALI1_D10930g [YALI1D10930g] | -
UL_R1792_SN1__oleoyl__SN2__palmitoyl: phosphatidyl-L-serine transport, ER membrane-mitochondrial membrane (strict sn state) | phosphatidylserine (oleoyl, palmitoyl) [ER membrane] <-> phosphatidylserine (oleoyl, palmitoyl) [mitochondrial membrane] | several | - | - | -
UL_R629_SN1__oleoyl__SN2__palmitoyl: phosphatidylserine decarboxylase (strict sn state) | H+_p+1 + phosphatidylserine (oleoyl, palmitoyl) -> phosphatidylethanolamine (oleoyl, palmitoyl) + CO2 | mitochondrial membrane | - | YALI1_D27274g [YALI1D27274g] | -
UL_R1793_SN1__oleoyl__SN2__palmitoyl: phosphatidylethanolamine transport, mitochondrial membrane-ER membrane (strict sn state) | phosphatidylethanolamine (oleoyl, palmitoyl) [mitochondrial membrane] <-> phosphatidylethanolamine (oleoyl, palmitoyl) [ER membrane] | several | - | - | -
UL_R1787_SN1__oleoyl__SN2__palmitoyl: phosphatidylethanolamine transport, ER membrane-lipid particle (strict sn state) | phosphatidylethanolamine (oleoyl, palmitoyl) [ER membrane] <-> phosphatidylethanolamine (oleoyl, palmitoyl) [lipid particle] | several | - | - | -
UL_R1835_SN1__oleoyl__SN2__palmitoyl: phosphatidylethanolamine methyltransferase (strict sn state) | S-adenosyl-L-methionine + phosphatidylethanolamine (oleoyl, palmitoyl) -> phosphatidyl-N-methylethanolamine (oleoyl, palmitoyl) + H+_p+1 + S-adenosyl-L-homocysteine | ER membrane | 2.1.1.17 | COBRAProtein930 [YALI1E07347g] | -
UL_R1845_SN1__oleoyl__SN2__palmitoyl: phospholipid methyltransferase (strict sn state) | S-adenosyl-L-methionine + phosphatidyl-N-methylethanolamine (oleoyl, palmitoyl) -> phosphatidyl-N,N-dimethylethanolamine (oleoyl, palmitoyl) + H+_p+1 + S-adenosyl-L-homocysteine | ER membrane | 2.1.1.71 | COBRAProtein938 [YALI1E15432g] | -
UL_R1844_SN1__oleoyl__SN2__palmitoyl: phospholipid methyltransferase (strict sn state) | S-adenosyl-L-methionine + phosphatidyl-N,N-dimethylethanolamine (oleoyl, palmitoyl) -> phosphatidylcholine (oleoyl, palmitoyl) + H+_p+1 + S-adenosyl-L-homocysteine | ER membrane | 2.1.1.71 | COBRAProtein938 [YALI1E15432g] | -
UL_R1786_SN1__oleoyl__SN2__palmitoyl: phosphatidylcholine transport, ER membrane-lipid particle (strict sn state) | phosphatidylcholine (oleoyl, palmitoyl) [ER membrane] <-> phosphatidylcholine (oleoyl, palmitoyl) [lipid particle] | several | - | - | -
UL_R1841_SN1__oleoyl__SN2__myristoyl: PS synthase (strict sn state) | CDP-diacylglycerol (oleoyl, myristoyl) + L-serine -> phosphatidylserine (oleoyl, myristoyl) + H+_p+1 + CMP | ER membrane | 2.7.8.8 | YALI1_D10930g [YALI1D10930g] | -
UL_R1792_SN1__oleoyl__SN2__myristoyl: phosphatidyl-L-serine transport, ER membrane-mitochondrial membrane (strict sn state) | phosphatidylserine (oleoyl, myristoyl) [ER membrane] <-> phosphatidylserine (oleoyl, myristoyl) [mitochondrial membrane] | several | - | - | -
UL_R629_SN1__oleoyl__SN2__myristoyl: phosphatidylserine decarboxylase (strict sn state) | H+_p+1 + phosphatidylserine (oleoyl, myristoyl) -> phosphatidylethanolamine (oleoyl, myristoyl) + CO2 | mitochondrial membrane | - | YALI1_D27274g [YALI1D27274g] | -
UL_R1793_SN1__oleoyl__SN2__myristoyl: phosphatidylethanolamine transport, mitochondrial membrane-ER membrane (strict sn state) | phosphatidylethanolamine (oleoyl, myristoyl) [mitochondrial membrane] <-> phosphatidylethanolamine (oleoyl, myristoyl) [ER membrane] | several | - | - | -
UL_R1787_SN1__oleoyl__SN2__myristoyl: phosphatidylethanolamine transport, ER membrane-lipid particle (strict sn state) | phosphatidylethanolamine (oleoyl, myristoyl) [ER membrane] <-> phosphatidylethanolamine (oleoyl, myristoyl) [lipid particle] | several | - | - | -
UL_R1835_SN1__oleoyl__SN2__myristoyl: phosphatidylethanolamine methyltransferase (strict sn state) | S-adenosyl-L-methionine + phosphatidylethanolamine (oleoyl, myristoyl) -> phosphatidyl-N-methylethanolamine (oleoyl, myristoyl) + H+_p+1 + S-adenosyl-L-homocysteine | ER membrane | 2.1.1.17 | COBRAProtein930 [YALI1E07347g] | -
UL_R1845_SN1__oleoyl__SN2__myristoyl: phospholipid methyltransferase (strict sn state) | S-adenosyl-L-methionine + phosphatidyl-N-methylethanolamine (oleoyl, myristoyl) -> phosphatidyl-N,N-dimethylethanolamine (oleoyl, myristoyl) + H+_p+1 + S-adenosyl-L-homocysteine | ER membrane | 2.1.1.71 | COBRAProtein938 [YALI1E15432g] | -
UL_R1844_SN1__oleoyl__SN2__myristoyl: phospholipid methyltransferase (strict sn state) | S-adenosyl-L-methionine + phosphatidyl-N,N-dimethylethanolamine (oleoyl, myristoyl) -> phosphatidylcholine (oleoyl, myristoyl) + H+_p+1 + S-adenosyl-L-homocysteine | ER membrane | 2.1.1.71 | COBRAProtein938 [YALI1E15432g] | -
UL_R1786_SN1__oleoyl__SN2__myristoyl: phosphatidylcholine transport, ER membrane-lipid particle (strict sn state) | phosphatidylcholine (oleoyl, myristoyl) [ER membrane] <-> phosphatidylcholine (oleoyl, myristoyl) [lipid particle] | several | - | - | -
UL_R1841_SN1__oleoyl__SN2__lauroyl: PS synthase (strict sn state) | CDP-diacylglycerol (oleoyl, lauroyl) + L-serine -> phosphatidylserine (oleoyl, lauroyl) + H+_p+1 + CMP | ER membrane | 2.7.8.8 | YALI1_D10930g [YALI1D10930g] | -
UL_R1792_SN1__oleoyl__SN2__lauroyl: phosphatidyl-L-serine transport, ER membrane-mitochondrial membrane (strict sn state) | phosphatidylserine (oleoyl, lauroyl) [ER membrane] <-> phosphatidylserine (oleoyl, lauroyl) [mitochondrial membrane] | several | - | - | -
UL_R629_SN1__oleoyl__SN2__lauroyl: phosphatidylserine decarboxylase (strict sn state) | H+_p+1 + phosphatidylserine (oleoyl, lauroyl) -> phosphatidylethanolamine (oleoyl, lauroyl) + CO2 | mitochondrial membrane | - | YALI1_D27274g [YALI1D27274g] | -
UL_R1793_SN1__oleoyl__SN2__lauroyl: phosphatidylethanolamine transport, mitochondrial membrane-ER membrane (strict sn state) | phosphatidylethanolamine (oleoyl, lauroyl) [mitochondrial membrane] <-> phosphatidylethanolamine (oleoyl, lauroyl) [ER membrane] | several | - | - | -
UL_R1787_SN1__oleoyl__SN2__lauroyl: phosphatidylethanolamine transport, ER membrane-lipid particle (strict sn state) | phosphatidylethanolamine (oleoyl, lauroyl) [ER membrane] <-> phosphatidylethanolamine (oleoyl, lauroyl) [lipid particle] | several | - | - | -
UL_R1835_SN1__oleoyl__SN2__lauroyl: phosphatidylethanolamine methyltransferase (strict sn state) | S-adenosyl-L-methionine + phosphatidylethanolamine (oleoyl, lauroyl) -> phosphatidyl-N-methylethanolamine (oleoyl, lauroyl) + H+_p+1 + S-adenosyl-L-homocysteine | ER membrane | 2.1.1.17 | COBRAProtein930 [YALI1E07347g] | -
UL_R1845_SN1__oleoyl__SN2__lauroyl: phospholipid methyltransferase (strict sn state) | S-adenosyl-L-methionine + phosphatidyl-N-methylethanolamine (oleoyl, lauroyl) -> phosphatidyl-N,N-dimethylethanolamine (oleoyl, lauroyl) + H+_p+1 + S-adenosyl-L-homocysteine | ER membrane | 2.1.1.71 | COBRAProtein938 [YALI1E15432g] | -
UL_R1844_SN1__oleoyl__SN2__lauroyl: phospholipid methyltransferase (strict sn state) | S-adenosyl-L-methionine + phosphatidyl-N,N-dimethylethanolamine (oleoyl, lauroyl) -> phosphatidylcholine (oleoyl, lauroyl) + H+_p+1 + S-adenosyl-L-homocysteine | ER membrane | 2.1.1.71 | COBRAProtein938 [YALI1E15432g] | -
UL_R1786_SN1__oleoyl__SN2__lauroyl: phosphatidylcholine transport, ER membrane-lipid particle (strict sn state) | phosphatidylcholine (oleoyl, lauroyl) [ER membrane] <-> phosphatidylcholine (oleoyl, lauroyl) [lipid particle] | several | - | - | -
UL_R1841_SN1__stearoyl__SN2__linoleoyl: PS synthase (strict sn state) | CDP-diacylglycerol (stearoyl, linoleoyl) + L-serine -> phosphatidylserine (stearoyl, linoleoyl) + H+_p+1 + CMP | ER membrane | 2.7.8.8 | YALI1_D10930g [YALI1D10930g] | -
UL_R1792_SN1__stearoyl__SN2__linoleoyl: phosphatidyl-L-serine transport, ER membrane-mitochondrial membrane (strict sn state) | phosphatidylserine (stearoyl, linoleoyl) [ER membrane] <-> phosphatidylserine (stearoyl, linoleoyl) [mitochondrial membrane] | several | - | - | -
UL_R629_SN1__stearoyl__SN2__linoleoyl: phosphatidylserine decarboxylase (strict sn state) | H+_p+1 + phosphatidylserine (stearoyl, linoleoyl) -> phosphatidylethanolamine (stearoyl, linoleoyl) + CO2 | mitochondrial membrane | - | YALI1_D27274g [YALI1D27274g] | -
UL_R1793_SN1__stearoyl__SN2__linoleoyl: phosphatidylethanolamine transport, mitochondrial membrane-ER membrane (strict sn state) | phosphatidylethanolamine (stearoyl, linoleoyl) [mitochondrial membrane] <-> phosphatidylethanolamine (stearoyl, linoleoyl) [ER membrane] | several | - | - | -
UL_R1787_SN1__stearoyl__SN2__linoleoyl: phosphatidylethanolamine transport, ER membrane-lipid particle (strict sn state) | phosphatidylethanolamine (stearoyl, linoleoyl) [ER membrane] <-> phosphatidylethanolamine (stearoyl, linoleoyl) [lipid particle] | several | - | - | -
UL_R1835_SN1__stearoyl__SN2__linoleoyl: phosphatidylethanolamine methyltransferase (strict sn state) | S-adenosyl-L-methionine + phosphatidylethanolamine (stearoyl, linoleoyl) -> phosphatidyl-N-methylethanolamine (stearoyl, linoleoyl) + H+_p+1 + S-adenosyl-L-homocysteine | ER membrane | 2.1.1.17 | COBRAProtein930 [YALI1E07347g] | -
UL_R1845_SN1__stearoyl__SN2__linoleoyl: phospholipid methyltransferase (strict sn state) | S-adenosyl-L-methionine + phosphatidyl-N-methylethanolamine (stearoyl, linoleoyl) -> phosphatidyl-N,N-dimethylethanolamine (stearoyl, linoleoyl) + H+_p+1 + S-adenosyl-L-homocysteine | ER membrane | 2.1.1.71 | COBRAProtein938 [YALI1E15432g] | -
UL_R1844_SN1__stearoyl__SN2__linoleoyl: phospholipid methyltransferase (strict sn state) | S-adenosyl-L-methionine + phosphatidyl-N,N-dimethylethanolamine (stearoyl, linoleoyl) -> phosphatidylcholine (stearoyl, linoleoyl) + H+_p+1 + S-adenosyl-L-homocysteine | ER membrane | 2.1.1.71 | COBRAProtein938 [YALI1E15432g] | -
UL_R1786_SN1__stearoyl__SN2__linoleoyl: phosphatidylcholine transport, ER membrane-lipid particle (strict sn state) | phosphatidylcholine (stearoyl, linoleoyl) [ER membrane] <-> phosphatidylcholine (stearoyl, linoleoyl) [lipid particle] | several | - | - | -
UL_R1841_SN1__stearoyl__SN2__oleoyl: PS synthase (strict sn state) | CDP-diacylglycerol (stearoyl, oleoyl) + L-serine -> phosphatidylserine (stearoyl, oleoyl) + H+_p+1 + CMP | ER membrane | 2.7.8.8 | YALI1_D10930g [YALI1D10930g] | -
UL_R1792_SN1__stearoyl__SN2__oleoyl: phosphatidyl-L-serine transport, ER membrane-mitochondrial membrane (strict sn state) | phosphatidylserine (stearoyl, oleoyl) [ER membrane] <-> phosphatidylserine (stearoyl, oleoyl) [mitochondrial membrane] | several | - | - | -
UL_R629_SN1__stearoyl__SN2__oleoyl: phosphatidylserine decarboxylase (strict sn state) | H+_p+1 + phosphatidylserine (stearoyl, oleoyl) -> phosphatidylethanolamine (stearoyl, oleoyl) + CO2 | mitochondrial membrane | - | YALI1_D27274g [YALI1D27274g] | -
UL_R1793_SN1__stearoyl__SN2__oleoyl: phosphatidylethanolamine transport, mitochondrial membrane-ER membrane (strict sn state) | phosphatidylethanolamine (stearoyl, oleoyl) [mitochondrial membrane] <-> phosphatidylethanolamine (stearoyl, oleoyl) [ER membrane] | several | - | - | -
UL_R1787_SN1__stearoyl__SN2__oleoyl: phosphatidylethanolamine transport, ER membrane-lipid particle (strict sn state) | phosphatidylethanolamine (stearoyl, oleoyl) [ER membrane] <-> phosphatidylethanolamine (stearoyl, oleoyl) [lipid particle] | several | - | - | -
UL_R1835_SN1__stearoyl__SN2__oleoyl: phosphatidylethanolamine methyltransferase (strict sn state) | S-adenosyl-L-methionine + phosphatidylethanolamine (stearoyl, oleoyl) -> phosphatidyl-N-methylethanolamine (stearoyl, oleoyl) + H+_p+1 + S-adenosyl-L-homocysteine | ER membrane | 2.1.1.17 | COBRAProtein930 [YALI1E07347g] | -
UL_R1845_SN1__stearoyl__SN2__oleoyl: phospholipid methyltransferase (strict sn state) | S-adenosyl-L-methionine + phosphatidyl-N-methylethanolamine (stearoyl, oleoyl) -> phosphatidyl-N,N-dimethylethanolamine (stearoyl, oleoyl) + H+_p+1 + S-adenosyl-L-homocysteine | ER membrane | 2.1.1.71 | COBRAProtein938 [YALI1E15432g] | -
UL_R1844_SN1__stearoyl__SN2__oleoyl: phospholipid methyltransferase (strict sn state) | S-adenosyl-L-methionine + phosphatidyl-N,N-dimethylethanolamine (stearoyl, oleoyl) -> phosphatidylcholine (stearoyl, oleoyl) + H+_p+1 + S-adenosyl-L-homocysteine | ER membrane | 2.1.1.71 | COBRAProtein938 [YALI1E15432g] | -
UL_R1786_SN1__stearoyl__SN2__oleoyl: phosphatidylcholine transport, ER membrane-lipid particle (strict sn state) | phosphatidylcholine (stearoyl, oleoyl) [ER membrane] <-> phosphatidylcholine (stearoyl, oleoyl) [lipid particle] | several | - | - | -
UL_R1841_SN1__stearoyl__SN2__stearoyl: PS synthase (strict sn state) | CDP-diacylglycerol (stearoyl, stearoyl) + L-serine -> phosphatidylserine (stearoyl, stearoyl) + H+_p+1 + CMP | ER membrane | 2.7.8.8 | YALI1_D10930g [YALI1D10930g] | -
UL_R1792_SN1__stearoyl__SN2__stearoyl: phosphatidyl-L-serine transport, ER membrane-mitochondrial membrane (strict sn state) | phosphatidylserine (stearoyl, stearoyl) [ER membrane] <-> phosphatidylserine (stearoyl, stearoyl) [mitochondrial membrane] | several | - | - | -
UL_R629_SN1__stearoyl__SN2__stearoyl: phosphatidylserine decarboxylase (strict sn state) | H+_p+1 + phosphatidylserine (stearoyl, stearoyl) -> phosphatidylethanolamine (stearoyl, stearoyl) + CO2 | mitochondrial membrane | - | YALI1_D27274g [YALI1D27274g] | -
UL_R1793_SN1__stearoyl__SN2__stearoyl: phosphatidylethanolamine transport, mitochondrial membrane-ER membrane (strict sn state) | phosphatidylethanolamine (stearoyl, stearoyl) [mitochondrial membrane] <-> phosphatidylethanolamine (stearoyl, stearoyl) [ER membrane] | several | - | - | -
UL_R1787_SN1__stearoyl__SN2__stearoyl: phosphatidylethanolamine transport, ER membrane-lipid particle (strict sn state) | phosphatidylethanolamine (stearoyl, stearoyl) [ER membrane] <-> phosphatidylethanolamine (stearoyl, stearoyl) [lipid particle] | several | - | - | -
UL_R1835_SN1__stearoyl__SN2__stearoyl: phosphatidylethanolamine methyltransferase (strict sn state) | S-adenosyl-L-methionine + phosphatidylethanolamine (stearoyl, stearoyl) -> phosphatidyl-N-methylethanolamine (stearoyl, stearoyl) + H+_p+1 + S-adenosyl-L-homocysteine | ER membrane | 2.1.1.17 | COBRAProtein930 [YALI1E07347g] | -
UL_R1845_SN1__stearoyl__SN2__stearoyl: phospholipid methyltransferase (strict sn state) | S-adenosyl-L-methionine + phosphatidyl-N-methylethanolamine (stearoyl, stearoyl) -> phosphatidyl-N,N-dimethylethanolamine (stearoyl, stearoyl) + H+_p+1 + S-adenosyl-L-homocysteine | ER membrane | 2.1.1.71 | COBRAProtein938 [YALI1E15432g] | -
UL_R1844_SN1__stearoyl__SN2__stearoyl: phospholipid methyltransferase (strict sn state) | S-adenosyl-L-methionine + phosphatidyl-N,N-dimethylethanolamine (stearoyl, stearoyl) -> phosphatidylcholine (stearoyl, stearoyl) + H+_p+1 + S-adenosyl-L-homocysteine | ER membrane | 2.1.1.71 | COBRAProtein938 [YALI1E15432g] | -
UL_R1786_SN1__stearoyl__SN2__stearoyl: phosphatidylcholine transport, ER membrane-lipid particle (strict sn state) | phosphatidylcholine (stearoyl, stearoyl) [ER membrane] <-> phosphatidylcholine (stearoyl, stearoyl) [lipid particle] | several | - | - | -
UL_R1841_SN1__stearoyl__SN2__palmitoleoyl: PS synthase (strict sn state) | CDP-diacylglycerol (stearoyl, palmitoleoyl) + L-serine -> phosphatidylserine (stearoyl, palmitoleoyl) + H+_p+1 + CMP | ER membrane | 2.7.8.8 | YALI1_D10930g [YALI1D10930g] | -
UL_R1792_SN1__stearoyl__SN2__palmitoleoyl: phosphatidyl-L-serine transport, ER membrane-mitochondrial membrane (strict sn state) | phosphatidylserine (stearoyl, palmitoleoyl) [ER membrane] <-> phosphatidylserine (stearoyl, palmitoleoyl) [mitochondrial membrane] | several | - | - | -
UL_R629_SN1__stearoyl__SN2__palmitoleoyl: phosphatidylserine decarboxylase (strict sn state) | H+_p+1 + phosphatidylserine (stearoyl, palmitoleoyl) -> phosphatidylethanolamine (stearoyl, palmitoleoyl) + CO2 | mitochondrial membrane | - | YALI1_D27274g [YALI1D27274g] | -
UL_R1793_SN1__stearoyl__SN2__palmitoleoyl: phosphatidylethanolamine transport, mitochondrial membrane-ER membrane (strict sn state) | phosphatidylethanolamine (stearoyl, palmitoleoyl) [mitochondrial membrane] <-> phosphatidylethanolamine (stearoyl, palmitoleoyl) [ER membrane] | several | - | - | -
UL_R1787_SN1__stearoyl__SN2__palmitoleoyl: phosphatidylethanolamine transport, ER membrane-lipid particle (strict sn state) | phosphatidylethanolamine (stearoyl, palmitoleoyl) [ER membrane] <-> phosphatidylethanolamine (stearoyl, palmitoleoyl) [lipid particle] | several | - | - | -
UL_R1835_SN1__stearoyl__SN2__palmitoleoyl: phosphatidylethanolamine methyltransferase (strict sn state) | S-adenosyl-L-methionine + phosphatidylethanolamine (stearoyl, palmitoleoyl) -> phosphatidyl-N-methylethanolamine (stearoyl, palmitoleoyl) + H+_p+1 + S-adenosyl-L-homocysteine | ER membrane | 2.1.1.17 | COBRAProtein930 [YALI1E07347g] | -
UL_R1845_SN1__stearoyl__SN2__palmitoleoyl: phospholipid methyltransferase (strict sn state) | S-adenosyl-L-methionine + phosphatidyl-N-methylethanolamine (stearoyl, palmitoleoyl) -> phosphatidyl-N,N-dimethylethanolamine (stearoyl, palmitoleoyl) + H+_p+1 + S-adenosyl-L-homocysteine | ER membrane | 2.1.1.71 | COBRAProtein938 [YALI1E15432g] | -
UL_R1844_SN1__stearoyl__SN2__palmitoleoyl: phospholipid methyltransferase (strict sn state) | S-adenosyl-L-methionine + phosphatidyl-N,N-dimethylethanolamine (stearoyl, palmitoleoyl) -> phosphatidylcholine (stearoyl, palmitoleoyl) + H+_p+1 + S-adenosyl-L-homocysteine | ER membrane | 2.1.1.71 | COBRAProtein938 [YALI1E15432g] | -
UL_R1786_SN1__stearoyl__SN2__palmitoleoyl: phosphatidylcholine transport, ER membrane-lipid particle (strict sn state) | phosphatidylcholine (stearoyl, palmitoleoyl) [ER membrane] <-> phosphatidylcholine (stearoyl, palmitoleoyl) [lipid particle] | several | - | - | -
UL_R1841_SN1__stearoyl__SN2__palmitoyl: PS synthase (strict sn state) | CDP-diacylglycerol (stearoyl, palmitoyl) + L-serine -> phosphatidylserine (stearoyl, palmitoyl) + H+_p+1 + CMP | ER membrane | 2.7.8.8 | YALI1_D10930g [YALI1D10930g] | -
UL_R1792_SN1__stearoyl__SN2__palmitoyl: phosphatidyl-L-serine transport, ER membrane-mitochondrial membrane (strict sn state) | phosphatidylserine (stearoyl, palmitoyl) [ER membrane] <-> phosphatidylserine (stearoyl, palmitoyl) [mitochondrial membrane] | several | - | - | -
UL_R629_SN1__stearoyl__SN2__palmitoyl: phosphatidylserine decarboxylase (strict sn state) | H+_p+1 + phosphatidylserine (stearoyl, palmitoyl) -> phosphatidylethanolamine (stearoyl, palmitoyl) + CO2 | mitochondrial membrane | - | YALI1_D27274g [YALI1D27274g] | -
UL_R1793_SN1__stearoyl__SN2__palmitoyl: phosphatidylethanolamine transport, mitochondrial membrane-ER membrane (strict sn state) | phosphatidylethanolamine (stearoyl, palmitoyl) [mitochondrial membrane] <-> phosphatidylethanolamine (stearoyl, palmitoyl) [ER membrane] | several | - | - | -
UL_R1787_SN1__stearoyl__SN2__palmitoyl: phosphatidylethanolamine transport, ER membrane-lipid particle (strict sn state) | phosphatidylethanolamine (stearoyl, palmitoyl) [ER membrane] <-> phosphatidylethanolamine (stearoyl, palmitoyl) [lipid particle] | several | - | - | -
UL_R1835_SN1__stearoyl__SN2__palmitoyl: phosphatidylethanolamine methyltransferase (strict sn state) | S-adenosyl-L-methionine + phosphatidylethanolamine (stearoyl, palmitoyl) -> phosphatidyl-N-methylethanolamine (stearoyl, palmitoyl) + H+_p+1 + S-adenosyl-L-homocysteine | ER membrane | 2.1.1.17 | COBRAProtein930 [YALI1E07347g] | -
UL_R1845_SN1__stearoyl__SN2__palmitoyl: phospholipid methyltransferase (strict sn state) | S-adenosyl-L-methionine + phosphatidyl-N-methylethanolamine (stearoyl, palmitoyl) -> phosphatidyl-N,N-dimethylethanolamine (stearoyl, palmitoyl) + H+_p+1 + S-adenosyl-L-homocysteine | ER membrane | 2.1.1.71 | COBRAProtein938 [YALI1E15432g] | -
UL_R1844_SN1__stearoyl__SN2__palmitoyl: phospholipid methyltransferase (strict sn state) | S-adenosyl-L-methionine + phosphatidyl-N,N-dimethylethanolamine (stearoyl, palmitoyl) -> phosphatidylcholine (stearoyl, palmitoyl) + H+_p+1 + S-adenosyl-L-homocysteine | ER membrane | 2.1.1.71 | COBRAProtein938 [YALI1E15432g] | -
UL_R1786_SN1__stearoyl__SN2__palmitoyl: phosphatidylcholine transport, ER membrane-lipid particle (strict sn state) | phosphatidylcholine (stearoyl, palmitoyl) [ER membrane] <-> phosphatidylcholine (stearoyl, palmitoyl) [lipid particle] | several | - | - | -
UL_R1841_SN1__stearoyl__SN2__myristoyl: PS synthase (strict sn state) | CDP-diacylglycerol (stearoyl, myristoyl) + L-serine -> phosphatidylserine (stearoyl, myristoyl) + H+_p+1 + CMP | ER membrane | 2.7.8.8 | YALI1_D10930g [YALI1D10930g] | -
UL_R1792_SN1__stearoyl__SN2__myristoyl: phosphatidyl-L-serine transport, ER membrane-mitochondrial membrane (strict sn state) | phosphatidylserine (stearoyl, myristoyl) [ER membrane] <-> phosphatidylserine (stearoyl, myristoyl) [mitochondrial membrane] | several | - | - | -
UL_R629_SN1__stearoyl__SN2__myristoyl: phosphatidylserine decarboxylase (strict sn state) | H+_p+1 + phosphatidylserine (stearoyl, myristoyl) -> phosphatidylethanolamine (stearoyl, myristoyl) + CO2 | mitochondrial membrane | - | YALI1_D27274g [YALI1D27274g] | -
UL_R1793_SN1__stearoyl__SN2__myristoyl: phosphatidylethanolamine transport, mitochondrial membrane-ER membrane (strict sn state) | phosphatidylethanolamine (stearoyl, myristoyl) [mitochondrial membrane] <-> phosphatidylethanolamine (stearoyl, myristoyl) [ER membrane] | several | - | - | -
UL_R1787_SN1__stearoyl__SN2__myristoyl: phosphatidylethanolamine transport, ER membrane-lipid particle (strict sn state) | phosphatidylethanolamine (stearoyl, myristoyl) [ER membrane] <-> phosphatidylethanolamine (stearoyl, myristoyl) [lipid particle] | several | - | - | -
UL_R1835_SN1__stearoyl__SN2__myristoyl: phosphatidylethanolamine methyltransferase (strict sn state) | S-adenosyl-L-methionine + phosphatidylethanolamine (stearoyl, myristoyl) -> phosphatidyl-N-methylethanolamine (stearoyl, myristoyl) + H+_p+1 + S-adenosyl-L-homocysteine | ER membrane | 2.1.1.17 | COBRAProtein930 [YALI1E07347g] | -
UL_R1845_SN1__stearoyl__SN2__myristoyl: phospholipid methyltransferase (strict sn state) | S-adenosyl-L-methionine + phosphatidyl-N-methylethanolamine (stearoyl, myristoyl) -> phosphatidyl-N,N-dimethylethanolamine (stearoyl, myristoyl) + H+_p+1 + S-adenosyl-L-homocysteine | ER membrane | 2.1.1.71 | COBRAProtein938 [YALI1E15432g] | -
UL_R1844_SN1__stearoyl__SN2__myristoyl: phospholipid methyltransferase (strict sn state) | S-adenosyl-L-methionine + phosphatidyl-N,N-dimethylethanolamine (stearoyl, myristoyl) -> phosphatidylcholine (stearoyl, myristoyl) + H+_p+1 + S-adenosyl-L-homocysteine | ER membrane | 2.1.1.71 | COBRAProtein938 [YALI1E15432g] | -
UL_R1786_SN1__stearoyl__SN2__myristoyl: phosphatidylcholine transport, ER membrane-lipid particle (strict sn state) | phosphatidylcholine (stearoyl, myristoyl) [ER membrane] <-> phosphatidylcholine (stearoyl, myristoyl) [lipid particle] | several | - | - | -
UL_R1841_SN1__stearoyl__SN2__lauroyl: PS synthase (strict sn state) | CDP-diacylglycerol (stearoyl, lauroyl) + L-serine -> phosphatidylserine (stearoyl, lauroyl) + H+_p+1 + CMP | ER membrane | 2.7.8.8 | YALI1_D10930g [YALI1D10930g] | -
UL_R1792_SN1__stearoyl__SN2__lauroyl: phosphatidyl-L-serine transport, ER membrane-mitochondrial membrane (strict sn state) | phosphatidylserine (stearoyl, lauroyl) [ER membrane] <-> phosphatidylserine (stearoyl, lauroyl) [mitochondrial membrane] | several | - | - | -
UL_R629_SN1__stearoyl__SN2__lauroyl: phosphatidylserine decarboxylase (strict sn state) | H+_p+1 + phosphatidylserine (stearoyl, lauroyl) -> phosphatidylethanolamine (stearoyl, lauroyl) + CO2 | mitochondrial membrane | - | YALI1_D27274g [YALI1D27274g] | -
UL_R1793_SN1__stearoyl__SN2__lauroyl: phosphatidylethanolamine transport, mitochondrial membrane-ER membrane (strict sn state) | phosphatidylethanolamine (stearoyl, lauroyl) [mitochondrial membrane] <-> phosphatidylethanolamine (stearoyl, lauroyl) [ER membrane] | several | - | - | -
UL_R1787_SN1__stearoyl__SN2__lauroyl: phosphatidylethanolamine transport, ER membrane-lipid particle (strict sn state) | phosphatidylethanolamine (stearoyl, lauroyl) [ER membrane] <-> phosphatidylethanolamine (stearoyl, lauroyl) [lipid particle] | several | - | - | -
UL_R1835_SN1__stearoyl__SN2__lauroyl: phosphatidylethanolamine methyltransferase (strict sn state) | S-adenosyl-L-methionine + phosphatidylethanolamine (stearoyl, lauroyl) -> phosphatidyl-N-methylethanolamine (stearoyl, lauroyl) + H+_p+1 + S-adenosyl-L-homocysteine | ER membrane | 2.1.1.17 | COBRAProtein930 [YALI1E07347g] | -
UL_R1845_SN1__stearoyl__SN2__lauroyl: phospholipid methyltransferase (strict sn state) | S-adenosyl-L-methionine + phosphatidyl-N-methylethanolamine (stearoyl, lauroyl) -> phosphatidyl-N,N-dimethylethanolamine (stearoyl, lauroyl) + H+_p+1 + S-adenosyl-L-homocysteine | ER membrane | 2.1.1.71 | COBRAProtein938 [YALI1E15432g] | -
UL_R1844_SN1__stearoyl__SN2__lauroyl: phospholipid methyltransferase (strict sn state) | S-adenosyl-L-methionine + phosphatidyl-N,N-dimethylethanolamine (stearoyl, lauroyl) -> phosphatidylcholine (stearoyl, lauroyl) + H+_p+1 + S-adenosyl-L-homocysteine | ER membrane | 2.1.1.71 | COBRAProtein938 [YALI1E15432g] | -
UL_R1786_SN1__stearoyl__SN2__lauroyl: phosphatidylcholine transport, ER membrane-lipid particle (strict sn state) | phosphatidylcholine (stearoyl, lauroyl) [ER membrane] <-> phosphatidylcholine (stearoyl, lauroyl) [lipid particle] | several | - | - | -
UL_R1841_SN1__palmitoleoyl__SN2__linoleoyl: PS synthase (strict sn state) | CDP-diacylglycerol (palmitoleoyl, linoleoyl) + L-serine -> phosphatidylserine (palmitoleoyl, linoleoyl) + H+_p+1 + CMP | ER membrane | 2.7.8.8 | YALI1_D10930g [YALI1D10930g] | -
UL_R1792_SN1__palmitoleoyl__SN2__linoleoyl: phosphatidyl-L-serine transport, ER membrane-mitochondrial membrane (strict sn state) | phosphatidylserine (palmitoleoyl, linoleoyl) [ER membrane] <-> phosphatidylserine (palmitoleoyl, linoleoyl) [mitochondrial membrane] | several | - | - | -
UL_R629_SN1__palmitoleoyl__SN2__linoleoyl: phosphatidylserine decarboxylase (strict sn state) | H+_p+1 + phosphatidylserine (palmitoleoyl, linoleoyl) -> phosphatidylethanolamine (palmitoleoyl, linoleoyl) + CO2 | mitochondrial membrane | - | YALI1_D27274g [YALI1D27274g] | -
UL_R1793_SN1__palmitoleoyl__SN2__linoleoyl: phosphatidylethanolamine transport, mitochondrial membrane-ER membrane (strict sn state) | phosphatidylethanolamine (palmitoleoyl, linoleoyl) [mitochondrial membrane] <-> phosphatidylethanolamine (palmitoleoyl, linoleoyl) [ER membrane] | several | - | - | -
UL_R1787_SN1__palmitoleoyl__SN2__linoleoyl: phosphatidylethanolamine transport, ER membrane-lipid particle (strict sn state) | phosphatidylethanolamine (palmitoleoyl, linoleoyl) [ER membrane] <-> phosphatidylethanolamine (palmitoleoyl, linoleoyl) [lipid particle] | several | - | - | -
UL_R1835_SN1__palmitoleoyl__SN2__linoleoyl: phosphatidylethanolamine methyltransferase (strict sn state) | S-adenosyl-L-methionine + phosphatidylethanolamine (palmitoleoyl, linoleoyl) -> phosphatidyl-N-methylethanolamine (palmitoleoyl, linoleoyl) + H+_p+1 + S-adenosyl-L-homocysteine | ER membrane | 2.1.1.17 | COBRAProtein930 [YALI1E07347g] | -
UL_R1845_SN1__palmitoleoyl__SN2__linoleoyl: phospholipid methyltransferase (strict sn state) | S-adenosyl-L-methionine + phosphatidyl-N-methylethanolamine (palmitoleoyl, linoleoyl) -> phosphatidyl-N,N-dimethylethanolamine (palmitoleoyl, linoleoyl) + H+_p+1 + S-adenosyl-L-homocysteine | ER membrane | 2.1.1.71 | COBRAProtein938 [YALI1E15432g] | -
UL_R1844_SN1__palmitoleoyl__SN2__linoleoyl: phospholipid methyltransferase (strict sn state) | S-adenosyl-L-methionine + phosphatidyl-N,N-dimethylethanolamine (palmitoleoyl, linoleoyl) -> phosphatidylcholine (palmitoleoyl, linoleoyl) + H+_p+1 + S-adenosyl-L-homocysteine | ER membrane | 2.1.1.71 | COBRAProtein938 [YALI1E15432g] | -
UL_R1786_SN1__palmitoleoyl__SN2__linoleoyl: phosphatidylcholine transport, ER membrane-lipid particle (strict sn state) | phosphatidylcholine (palmitoleoyl, linoleoyl) [ER membrane] <-> phosphatidylcholine (palmitoleoyl, linoleoyl) [lipid particle] | several | - | - | -
UL_R1841_SN1__palmitoleoyl__SN2__oleoyl: PS synthase (strict sn state) | CDP-diacylglycerol (palmitoleoyl, oleoyl) + L-serine -> phosphatidylserine (palmitoleoyl, oleoyl) + H+_p+1 + CMP | ER membrane | 2.7.8.8 | YALI1_D10930g [YALI1D10930g] | -
UL_R1792_SN1__palmitoleoyl__SN2__oleoyl: phosphatidyl-L-serine transport, ER membrane-mitochondrial membrane (strict sn state) | phosphatidylserine (palmitoleoyl, oleoyl) [ER membrane] <-> phosphatidylserine (palmitoleoyl, oleoyl) [mitochondrial membrane] | several | - | - | -
UL_R629_SN1__palmitoleoyl__SN2__oleoyl: phosphatidylserine decarboxylase (strict sn state) | H+_p+1 + phosphatidylserine (palmitoleoyl, oleoyl) -> phosphatidylethanolamine (palmitoleoyl, oleoyl) + CO2 | mitochondrial membrane | - | YALI1_D27274g [YALI1D27274g] | -
UL_R1793_SN1__palmitoleoyl__SN2__oleoyl: phosphatidylethanolamine transport, mitochondrial membrane-ER membrane (strict sn state) | phosphatidylethanolamine (palmitoleoyl, oleoyl) [mitochondrial membrane] <-> phosphatidylethanolamine (palmitoleoyl, oleoyl) [ER membrane] | several | - | - | -
UL_R1787_SN1__palmitoleoyl__SN2__oleoyl: phosphatidylethanolamine transport, ER membrane-lipid particle (strict sn state) | phosphatidylethanolamine (palmitoleoyl, oleoyl) [ER membrane] <-> phosphatidylethanolamine (palmitoleoyl, oleoyl) [lipid particle] | several | - | - | -
UL_R1835_SN1__palmitoleoyl__SN2__oleoyl: phosphatidylethanolamine methyltransferase (strict sn state) | S-adenosyl-L-methionine + phosphatidylethanolamine (palmitoleoyl, oleoyl) -> phosphatidyl-N-methylethanolamine (palmitoleoyl, oleoyl) + H+_p+1 + S-adenosyl-L-homocysteine | ER membrane | 2.1.1.17 | COBRAProtein930 [YALI1E07347g] | -
UL_R1845_SN1__palmitoleoyl__SN2__oleoyl: phospholipid methyltransferase (strict sn state) | S-adenosyl-L-methionine + phosphatidyl-N-methylethanolamine (palmitoleoyl, oleoyl) -> phosphatidyl-N,N-dimethylethanolamine (palmitoleoyl, oleoyl) + H+_p+1 + S-adenosyl-L-homocysteine | ER membrane | 2.1.1.71 | COBRAProtein938 [YALI1E15432g] | -
UL_R1844_SN1__palmitoleoyl__SN2__oleoyl: phospholipid methyltransferase (strict sn state) | S-adenosyl-L-methionine + phosphatidyl-N,N-dimethylethanolamine (palmitoleoyl, oleoyl) -> phosphatidylcholine (palmitoleoyl, oleoyl) + H+_p+1 + S-adenosyl-L-homocysteine | ER membrane | 2.1.1.71 | COBRAProtein938 [YALI1E15432g] | -
UL_R1786_SN1__palmitoleoyl__SN2__oleoyl: phosphatidylcholine transport, ER membrane-lipid particle (strict sn state) | phosphatidylcholine (palmitoleoyl, oleoyl) [ER membrane] <-> phosphatidylcholine (palmitoleoyl, oleoyl) [lipid particle] | several | - | - | -
UL_R1841_SN1__palmitoleoyl__SN2__stearoyl: PS synthase (strict sn state) | CDP-diacylglycerol (palmitoleoyl, stearoyl) + L-serine -> phosphatidylserine (palmitoleoyl, stearoyl) + H+_p+1 + CMP | ER membrane | 2.7.8.8 | YALI1_D10930g [YALI1D10930g] | -
UL_R1792_SN1__palmitoleoyl__SN2__stearoyl: phosphatidyl-L-serine transport, ER membrane-mitochondrial membrane (strict sn state) | phosphatidylserine (palmitoleoyl, stearoyl) [ER membrane] <-> phosphatidylserine (palmitoleoyl, stearoyl) [mitochondrial membrane] | several | - | - | -